One subsystem of SRR9221893.asm1 (Gibbons-Lab/2021_microbiome_course_data), a genome-scale metabolic model of an organism or community that the file does not name: 17 reactions and 13 genes.
The model file names no subsystems; reactions are grouped by the subsystem or pathway that their identifiers have in BiGG, VMH, KEGG or MetaCyc, so a group may be only a fragment of its pathway.

reaction | equation | compartment | EC | gene rule | PMID
3-deoxy-D-arabino-heptulosonate 7-phosphate synthetase | D-Erythrose 4-phosphate + H2O + Phosphoenolpyruvate → 2-Dehydro-3-deoxy-D-arabino-heptonate 7-phosphate + Phosphate | cytosol | 2.5.1.54 | k79_68_44 | -
3-dehydroquinate synthase | 2-Dehydro-3-deoxy-D-arabino-heptonate 7-phosphate → 3-Dehydroquinate + Phosphate | cytosol | 4.2.3.4 | k79_68_95 or k79_69_98 | -
3-dehydroquinate dehydratase, irreversible | 3-Dehydroquinate → 3-Dehydroshikimate + H2O | cytosol | 4.2.1.10 | k79_105_54 or k79_68_167 or k79_68_95 | -
Shikimate dehydrogenase | 3-Dehydroshikimate + H+ + Nicotinamide adenine dinucleotide phosphate - reduced ⇌ Nicotinamide adenine dinucleotide phosphate + Shikimate | cytosol | 1.1.1.25, 1.1.1.282 | k79_60_7 or k79_68_95 | -
Shikimate kinase | ATP + Shikimate → ADP + H+ + Shikimate 5-phosphate | cytosol | 2.7.1.71 | k79_68_95 or k79_69_98 | -
3-phosphoshikimate 1-carboxyvinyltransferase | Phosphoenolpyruvate + Shikimate 5-phosphate ⇌ 5-O-(1-Carboxyvinyl)-3-phosphoshikimate + Phosphate | cytosol | 2.5.1.19 | k79_68_94 or k79_68_95 | -
Chorismate synthase | 5-O-(1-Carboxyvinyl)-3-phosphoshikimate → Chorismate + Phosphate | cytosol | 4.2.3.5 | k79_68_96 | -
Chorismate mutase | Chorismate → Prephenate | cytosol | 5.4.99.5 | k79_68_44 | -
Prephenate dehydrogenase | Nicotinamide adenine dinucleotide + Prephenate → 3-(4-Hydroxyphenyl)pyruvate + CO2 + Nicotinamide adenine dinucleotide - reduced | cytosol | 1.3.1.12 | k79_68_94 | -
Tyrosine transaminase | 2-Oxoglutarate + L-Tyrosine ⇌ 3-(4-Hydroxyphenyl)pyruvate + L-Glutamate | cytosol | 2.6.1.1, 2.6.1.5, 2.6.1.57, 2.6.1.9 | k79_16_20 or k79_21_23 or k79_47_60 or k79_64_50 | -
Tyrosine transaminase  irreversible | 3-(4-Hydroxyphenyl)pyruvate + L-Glutamate → 2-Oxoglutarate + L-Tyrosine | cytosol | 2.6.1.1, 2.6.1.5, 2.6.1.57, 2.6.1.9 | k79_100_51 or k79_64_50 | -
Phenylalanine transaminase | 2-Oxoglutarate + L-Phenylalanine ⇌ L-Glutamate + Phenylpyruvate | cytosol | 2.6.1.1, 2.6.1.5, 2.6.1.57, 2.6.1.9 | k79_100_51 or k79_16_20 or k79_21_23 or k79_47_60 or k79_64_50 | -
Prephenate dehydratase | H+ + Prephenate → CO2 + H2O + Phenylpyruvate | cytosol | 4.2.1.51, 4.2.1.91 | k79_68_44 | -
Anthranilate phosphoribosyltransferase | Anthranilate + 5-Phospho-alpha-D-ribose 1-diphosphate → Diphosphate + N-(5-Phospho-D-ribosyl)anthranilate | cytosol | 2.4.2.18 | - | -
Phosphoribosylanthranilate isomerase (irreversible) | N-(5-Phospho-D-ribosyl)anthranilate → 1-(2-Carboxyphenylamino)-1-deoxy-D-ribulose 5-phosphate | cytosol | 5.3.1.24 | - | -
Indole-3-glycerol-phosphate synthase | 1-(2-Carboxyphenylamino)-1-deoxy-D-ribulose 5-phosphate + H+ → C'-(3-Indolyl)-glycerol 3-phosphate + CO2 + H2O | cytosol | 4.1.1.48 | - | -
Tryptophan synthase (indoleglycerol phosphate) | C'-(3-Indolyl)-glycerol 3-phosphate + L-Serine → Glyceraldehyde 3-phosphate + H2O + L-Tryptophan | cytosol | 4.2.1.20 | - | -

Genes: k79_68_44, k79_68_96, k79_68_95, k79_69_98, k79_105_54, k79_68_167, k79_100_51, k79_16_20, k79_21_23, k79_47_60, k79_64_50, k79_68_94, k79_60_7

Subsystem: Tyrosine, Tryptophan, and Phenylalanine Metabolism